Pentose and glucuronate interconversions in an organism or community that the file does not name
Subsystem of tarmodel019D (hongzhonglu/AlphaGEM), a genome-scale metabolic model of an organism or community that the file does not name. It holds 7 reactions and 7 genes.
The model file names no subsystems; reactions are grouped by the subsystem or pathway that their identifiers have in BiGG, VMH, KEGG or MetaCyc, so a group may be only a fragment of its pathway.

reaction | equation | compartment | EC | gene rule | PMID
2-dehydro-3-deoxy-D-gluconate 5-dehydrogenase;2,5-didehydro-3-deoxy-L-galactonate 5-reductase;2-keto-3-deoxy-D-gluconate dehydrogenase | 2-Dehydro-3-deoxy-D-gluconate + NAD+ <-> 3-deoxy-D-glycero-2,5-hexodiulosonate + H+ + NADH | cytosol | 1.1.1.127 | 3_2255 | -
D-arabinitol 4-dehydrogenase (NAD) | D-Arabinitol + NAD+ <-> H+ + NADH + D-Xylulose | cytosol | 1.1.1.11 | 3_2255 | -
D-lyxose ketol-isomerase | D-Xylulose <-> D-Lyxose | cytosol | 5.3.1.15 | - | -
2,5-dioxopentanoate:NADP+ 5-oxidoreductase | 2,5-Dioxopentanoate + H2O + NADP+ -> 2-Oxoglutarate + 2 H+ + NADPH | cytosol | 1.2.1.3 | 3_1783 or 2_1715 or 3_1783 or 3_1211 | -
ribitol dehydrogenase | NAD+ + ribitol <-> H+ + NADH + D-ribulose | cytosol | 1.1.1.56 | 3_2183 | -
D-xylonolactonase | H2O + D-xylonolactone -> H+ + D-xylonate | cytosol | - | 3_3909 | -
D-xylonate dehydratase | D-xylonate -> 2-dehydro-3-deoxy-D-arabinonate + H2O | cytosol | 4.2.1.82 | 3_782 | -